A KEGG organism pathway
Organism: Pseudomonas sp. TCU-HL1 (Prokaryotes > Bacteria > other Gammaproteobacteria > Pseudomonas)
The steps and any description are KEGG's general ones. This genome's genes are matched to them by orthology.

Reaction sequence 1:
(1) L-Valine <=> 3-Methyl-2-oxobutanoic acid. L-Valine + 2-Oxoglutarate <=> 3-Methyl-2-oxobutanoic acid + L-Glutamate (R01214, EC 2.6.1.42). Catalysed by branched-chain amino acid aminotransferase: THL1_5276.
(2) 3-Methyl-2-oxobutanoic acid => 2-Dehydropantoate. 5,10-Methylenetetrahydrofolate + 3-Methyl-2-oxobutanoic acid + H2O <=> Tetrahydrofolate + 2-Dehydropantoate (R01226, EC 2.1.2.11). Catalysed by 3-methyl-2-oxobutanoate hydroxymethyltransferase: THL1_4902.
(3) 2-Dehydropantoate <=> (R)-Pantoate. (R)-Pantoate + NADP+ <=> 2-Dehydropantoate + NADPH + H+ (R02472, EC 1.1.1.169). Catalysed by 2-dehydropantoate 2-reductase: THL1_1144, THL1_2364.
(4) New starting compound: L-Aspartate => beta-Alanine. L-Aspartate <=> beta-Alanine + CO2 (R00489, EC 4.1.1.11). Catalysed by aspartate 1-decarboxylase: THL1_4904.
(5) (R)-Pantoate + beta-Alanine => Pantothenate. ATP + (R)-Pantoate + beta-Alanine <=> AMP + Diphosphate + Pantothenate (R02473, EC 6.3.2.1). Catalysed by pantoate--beta-alanine ligase: THL1_4903.

Reaction sequence 2:
(1) Pantothenate => D-4'-Phosphopantothenate. ATP + Pantothenate <=> ADP + D-4'-Phosphopantothenate (R03018, EC 2.7.1.33). Catalysed by type III pantothenate kinase: THL1_687.
(2) D-4'-Phosphopantothenate => (R)-4'-Phosphopantothenoyl-L-cysteine. CTP + D-4'-Phosphopantothenate + L-Cysteine <=> CMP + Diphosphate + (R)-4'-Phosphopantothenoyl-L-cysteine (R04231, EC 6.3.2.5). Catalysed by phosphopantothenoylcysteine decarboxylase / phosphopantothenate---cysteine ligase: THL1_5614.
(3) (R)-4'-Phosphopantothenoyl-L-cysteine => Pantetheine 4'-phosphate. (R)-4'-Phosphopantothenoyl-L-cysteine <=> Pantetheine 4'-phosphate + CO2 (R03269, EC 4.1.1.36). Catalysed by phosphopantothenoylcysteine decarboxylase / phosphopantothenate---cysteine ligase: THL1_5614.
(4) Pantetheine 4'-phosphate <=> Dephospho-CoA. ATP + Pantetheine 4'-phosphate <=> Diphosphate + Dephospho-CoA (R03035, EC 2.7.7.3). Catalysed by pantetheine-phosphate adenylyltransferase: THL1_224.
(5) Dephospho-CoA => CoA. ATP + Dephospho-CoA <=> ADP + CoA (R00130, EC 2.7.1.24). Catalysed by dephospho-CoA kinase: THL1_1013.

Further reactions:
- 3-Aminopropanal => beta-Alanine. 3-Aminopropanal + NAD+ + H2O <=> beta-Alanine + NADH + H+ (R00904, EC 1.2.1.3). Catalysed by aldehyde dehydrogenase (NAD+): THL1_3996, THL1_4224.
- Pantetheine 4'-phosphate <=> Dephospho-CoA. Dephospho-CoA + H2O <=> Pantetheine 4'-phosphate + AMP (R03036, EC 3.6.1.9). Catalysed by nucleoside triphosphate diphosphatase: THL1_4501.
- Acyl-carrier protein => Pantetheine 4'-phosphate + Apo-[acyl-carrier protein]. Acyl-carrier protein + H2O <=> Pantetheine 4'-phosphate + Apo-[acyl-carrier protein] (R01623, EC 3.1.4.14). Catalysed by acyl carrier protein phosphodiesterase: THL1_4690.
- Pyruvate => (S)-2-Acetolactate. (S)-2-Acetolactate + CO2 <=> 2 Pyruvate (R00226, EC 2.2.1.6). Catalysed by acetolactate synthase I/II/III large subunit: THL1_2739, THL1_2811, THL1_3360, THL1_4879; acetolactate synthase I/III small subunit: THL1_4878.
- (S)-2-Acetolactate => (R)-2,3-Dihydroxy-3-methylbutanoate. (R)-2,3-Dihydroxy-3-methylbutanoate + NADP+ <=> (S)-2-Acetolactate + NADPH + H+ (R04439, EC 1.1.1.86). Catalysed by ketol-acid reductoisomerase: THL1_4876.
- (R)-2,3-Dihydroxy-3-methylbutanoate => 3-Methyl-2-oxobutanoic acid. (R)-2,3-Dihydroxy-3-methylbutanoate <=> 3-Methyl-2-oxobutanoic acid + H2O (R04441, EC 4.2.1.9). Catalysed by dihydroxy-acid dehydratase: THL1_209.
- 3-Ureidopropionate => beta-Alanine. 3-Ureidopropionate + H2O <=> beta-Alanine + CO2 + Ammonia (R00905, EC 3.5.1.6). Catalysed by beta-ureidopropionase / N-carbamoyl-L-amino-acid hydrolase: THL1_2607, THL1_2962, THL1_661.
- Pantetheine => Pantetheine 4'-phosphate. ATP + Pantetheine <=> ADP + Pantetheine 4'-phosphate (R02971, EC 2.7.1.33). Catalysed by type III pantothenate kinase: THL1_687.
- N-((R)-Pantothenoyl)-L-cysteine => (R)-4'-Phosphopantothenoyl-L-cysteine. ATP + N-((R)-Pantothenoyl)-L-cysteine <=> ADP + (R)-4'-Phosphopantothenoyl-L-cysteine (R04391, EC 2.7.1.33). Catalysed by type III pantothenate kinase: THL1_687.

Compounds on the reference map, across all species:
CoA; Pyruvate; L-Aspartate; Adenosine 3',5'-bisphosphate; L-Cysteine; beta-Alanine; Uracil; 3-Methyl-2-oxobutanoic acid; L-Valine; Acyl-carrier protein; 5,6-Dihydrouracil; (R)-Pantoate; Spermine; Pantetheine; Pantothenate; Dephospho-CoA; 2-Dehydropantoate; (R)-4-Dehydropantoate; (R)-3,3-Dimethylmalate; Pantetheine 4'-phosphate; 3-Ureidopropionate; D-4'-Phosphopantothenate; Apo-[acyl-carrier protein]; N-((R)-Pantothenoyl)-L-cysteine; (R)-2,3-Dihydroxy-3-methylbutanoate; (R)-4'-Phosphopantothenoyl-L-cysteine; 3-Aminopropanal; Pantothenol; (S)-2-Acetolactate; (R)-4-Phosphopantoate

This pathway is Pantothenate and CoA biosynthesis - Pseudomonas sp. TCU-HL1.
KEGG pathway pset00770
Class: Metabolism > Metabolism of cofactors and vitamins

Modules complete in this genome:
- Valine/isoleucine biosynthesis, pyruvate => valine / 2-oxobutanoate => isoleucine (M00019)
- Pantothenate biosynthesis, valine/L-aspartate => pantothenate (M00119)
- Coenzyme A biosynthesis, pantothenate => CoA (M00120)

Related pathways:
- Glycolysis / Gluconeogenesis; Pyrimidine metabolism; Alanine, aspartate and glutamate metabolism; Cysteine and methionine metabolism; Arginine and proline metabolism; beta-Alanine metabolism; Propanoate metabolism
